Pathway: One carbon pool by folate - Bacillus pumilus SH-B9
KEGG pathway bpus00670
Organism: Bacillus pumilus SH-B9 (Prokaryotes > Bacteria > Bacilli > Bacillus)
Derived from the reference map by orthology, which does not show that the pathway is active here.
Class: Metabolism > Metabolism of cofactors and vitamins

## C1-unit interconversion, prokaryotes (module M00140, complete in this genome)
1. Tetrahydrofolate <=> 5,10-Methylenetetrahydrofolate. 5,10-Methylenetetrahydrofolate + Glycine + H2O <=> Tetrahydrofolate + L-Serine (R00945, EC 2.1.2.1). Catalysed by glycine hydroxymethyltransferase: UP12_17225.
2. 5,10-Methylenetetrahydrofolate <=> 5,10-Methenyltetrahydrofolate. 5,10-Methylenetetrahydrofolate + NADP+ <=> 5,10-Methenyltetrahydrofolate + NADPH (R01220, EC 1.5.1.5). Catalysed by methylenetetrahydrofolate dehydrogenase (NADP+) / methenyltetrahydrofolate cyclohydrolase: UP12_10985.
3. 5,10-Methenyltetrahydrofolate <=> 10-Formyltetrahydrofolate. 5,10-Methenyltetrahydrofolate + H2O <=> 10-Formyltetrahydrofolate + H+ (R01655, EC 3.5.4.9). Catalysed by methylenetetrahydrofolate dehydrogenase (NADP+) / methenyltetrahydrofolate cyclohydrolase: UP12_10985.
4. 10-Formyltetrahydrofolate <=> Tetrahydrofolate. Tetrahydrofolate + Formate + ATP <=> ADP + Orthophosphate + 10-Formyltetrahydrofolate (R00943, EC 6.3.4.3). Catalysed by formate--tetrahydrofolate ligase: UP12_09830.

## Further reactions
* 5-Methyltetrahydrofolate <=> Tetrahydrofolate. 5-Methyltetrahydrofolate + L-Homocysteine <=> Tetrahydrofolate + L-Methionine (R00946, EC 2.1.1.13). Catalysed by 5-methyltetrahydrofolate--homocysteine methyltransferase: UP12_05485; methionine synthase / methylenetetrahydrofolate reductase (NADH): UP12_05490.
* Tetrahydrofolate <=> 5,10-Methylenetetrahydrofolate. [Protein]-S8-aminomethyldihydrolipoyllysine + Tetrahydrofolate <=> Dihydrolipoylprotein + 5,10-Methylenetetrahydrofolate + Ammonia (R04125, EC 2.1.2.10). Catalysed by glycine cleavage system T protein (aminomethyltransferase): UP12_11115.
* 5,10-Methylenetetrahydrofolate <=> Dihydrofolate. dUMP + 5,10-Methylenetetrahydrofolate <=> Dihydrofolate + dTMP (R02101, EC 2.1.1.45). Catalysed by thymidylate synthase: UP12_09785.
* Dihydrofolate <=> Tetrahydrofolate. Tetrahydrofolate + NAD+ <=> Dihydrofolate + NADH + H+ (R00936, EC 1.5.1.3). Catalysed by dihydrofolate reductase: UP12_09780.
* Dihydrofolate <=> Tetrahydrofolate. Tetrahydrofolate + NADP+ <=> Dihydrofolate + NADPH + H+ (R00939, EC 1.5.1.3). Catalysed by dihydrofolate reductase: UP12_09780.
* 5,10-Methylenetetrahydrofolate => 5-Methyltetrahydrofolate. 5-Methyltetrahydrofolate + NAD+ <=> 5,10-Methylenetetrahydrofolate + NADH + H+ (R07168, EC 1.5.1.54). Catalysed by methionine synthase / methylenetetrahydrofolate reductase (NADH): UP12_05490.
* 5,10-Methenyltetrahydrofolate => Folinic acid. Folinic acid <=> 5,10-Methenyltetrahydrofolate + H2O (R02300, EC 2.1.2.10). Catalysed by glycine cleavage system T protein (aminomethyltransferase): UP12_11115.
* Folinic acid => 5,10-Methenyltetrahydrofolate. ATP + Folinic acid + H+ <=> ADP + Orthophosphate + 5,10-Methenyltetrahydrofolate (R02301, EC 6.3.3.2). Catalysed by 5-formyltetrahydrofolate cyclo-ligase: UP12_11270.
* 5,10-Methenyltetrahydrofolate => Tetrahydrofolate. 5'-Phosphoribosylglycinamide + 5,10-Methenyltetrahydrofolate + H2O <=> 5'-Phosphoribosyl-N-formylglycinamide + Tetrahydrofolate (R04326, EC 2.1.2.2). Catalysed by phosphoribosylglycinamide formyltransferase 1: UP12_03380.
* 10-Formyltetrahydrofolate => Tetrahydrofolate. 10-Formyltetrahydrofolate + H2O <=> Formate + Tetrahydrofolate (R00944, EC 3.5.1.10). Catalysed by formyltetrahydrofolate deformylase: UP12_06370.
* 10-Formyltetrahydrofolate => Tetrahydrofolate. L-Methionyl-tRNA + 10-Formyltetrahydrofolate <=> Tetrahydrofolate + N-Formylmethionyl-tRNA (R03940, EC 2.1.2.9). Catalysed by methionyl-tRNA formyltransferase: UP12_07660.
* 10-Formyltetrahydrofolate <=> Tetrahydrofolate. 10-Formyltetrahydrofolate + 5'-Phosphoribosylglycinamide <=> Tetrahydrofolate + 5'-Phosphoribosyl-N-formylglycinamide (R04325, EC 2.1.2.2). Catalysed by phosphoribosylglycinamide formyltransferase 1: UP12_03380.
* 10-Formyltetrahydrofolate <=> Tetrahydrofolate. 10-Formyltetrahydrofolate + 1-(5'-Phosphoribosyl)-5-amino-4-imidazolecarboxamide <=> Tetrahydrofolate + 1-(5'-Phosphoribosyl)-5-formamido-4-imidazolecarboxamide (R04560, EC 2.1.2.3). Catalysed by phosphoribosylaminoimidazolecarboxamide formyltransferase / IMP cyclohydrolase: purH (UP12_03385).
* Folate => Tetrahydrofolate. Tetrahydrofolate + 2 NAD+ <=> Folate + 2 NADH + 2 H+ (R00937, EC 1.5.1.3). Catalysed by dihydrofolate reductase: UP12_09780.
* Folate => Tetrahydrofolate. Tetrahydrofolate + 2 NADP+ <=> Folate + 2 NADPH + 2 H+ (R00940, EC 1.5.1.3). Catalysed by dihydrofolate reductase: UP12_09780.
* Folate <=> Dihydrofolate. Dihydrofolate + NAD+ <=> Folate + NADH + H+ (R02235, EC 1.5.1.3). Catalysed by dihydrofolate reductase: UP12_09780.
* Folate <=> Dihydrofolate. Dihydrofolate + NADP+ <=> Folate + NADPH + H+ (R02236, EC 1.5.1.3). Catalysed by dihydrofolate reductase: UP12_09780.

## Modules complete in this genome
* Tetrahydrofolate biosynthesis, GTP => THF (M00126)
* C1-unit interconversion, prokaryotes (M00140)
* Betaine biosynthesis, choline => betaine (M00555)
* Glycine cleavage system (M00621)
